One subsystem of iteration2_140601_ijo1366_netrxn_irreversible (dmccloskey/SBaaS), a genome-scale metabolic model of Escherichia coli str. K-12 substr. MG1655: 18 reactions and 28 genes.

reaction | equation | compartment | EC | gene rule | PMID
5-Methylthio-D-ribose transport via proton symport (periplasm) | 5-Methylthio-D-ribose [cytoplasm] + H+ [cytoplasm] -> H+ [periplasm] + 5-Methylthio-D-ribose [periplasm] | several | - | - | -
D-alanyl-D-alanine (DalaDala) transport via ABC system (periplasm) | ATP [cytoplasm] + D-Alanyl-D-alanine [periplasm] + H2O [cytoplasm] -> Phosphate [cytoplasm] + ADP [cytoplasm] + H+ [cytoplasm] + D-Alanyl-D-alanine [cytoplasm] | several | - | (ddpA and ddpB and ddpC and ddpD and ddpF) or (dppA and dppB and dppC and dppD and dppF) | -
Cob(1)alamin transport via ABC system (periplasm) | Cob(I)alamin [periplasm] + H2O [cytoplasm] + ATP [cytoplasm] -> Cob(I)alamin [cytoplasm] + H+ [cytoplasm] + ADP [cytoplasm] + Phosphate [cytoplasm] | several | 3.6.3.33 | btuC and btuD and btuF | -
D-alanine transport in via proton symport (periplasm) | D-Alanine [periplasm] + H+ [periplasm] -> D-Alanine [cytoplasm] + H+ [cytoplasm] | several | - | cycA | -
D-glucose transport via PEP:Pyr PTS (periplasm) | D-Glucose [periplasm] + Phosphoenolpyruvate [cytoplasm] -> Pyruvate [cytoplasm] + D-Glucose 6-phosphate [cytoplasm] | several | - | (crr and malX and ptsH and ptsI) or (crr and ptsG and ptsH and ptsI) or (manX and manY and manZ and ptsH and ptsI) | -
phosphatidylethanolamine transport via ABC system (n-C16:0, periplasm) | phosphatidylethanolamine (dihexadecanoyl, n-C16:0) [cytoplasm] + ATP [cytoplasm] + H2O [cytoplasm] -> Phosphate [cytoplasm] + ADP [cytoplasm] + H+ [cytoplasm] + phosphatidylethanolamine (dihexadecanoyl, n-C16:0) [periplasm] | several | - | msbA | -
phosphatidylethanolamine transport via ABC system (n-C16:1, periplasm) | phosphatidylethanolamine (dihexadec-9enoyl, n-C16:1) [cytoplasm] + ATP [cytoplasm] + H2O [cytoplasm] -> Phosphate [cytoplasm] + ADP [cytoplasm] + phosphatidylethanolamine (dihexadec-9enoyl, n-C16:1) [periplasm] + H+ [cytoplasm] | several | - | msbA | -
phosphatidylethanolamine transport via ABC system (n-C18:1, periplasm) | H2O [cytoplasm] + ATP [cytoplasm] + phosphatidylethanolamine (dioctadec-11-enoyl, n-C18:1) [cytoplasm] -> phosphatidylethanolamine (dioctadec-11-enoyl, n-C18:1) [periplasm] + Phosphate [cytoplasm] + H+ [cytoplasm] + ADP [cytoplasm] | several | - | msbA | -
phosphatidylglycerol transport via ABC system (n-C16:0, periplasm) | H2O [cytoplasm] + ATP [cytoplasm] + Phosphatidylglycerol (dihexadecanoyl, n-C16:0) [cytoplasm] -> Phosphate [cytoplasm] + H+ [cytoplasm] + Phosphatidylglycerol (dihexadecanoyl, n-C16:0) [periplasm] + ADP [cytoplasm] | several | - | msbA | -
phosphatidylglycerol transport via ABC system (n-C16:1, periplasm) | Phosphatidylglycerol (dihexadec-9-enoyl, n-C16:1) [cytoplasm] + H2O [cytoplasm] + ATP [cytoplasm] -> ADP [cytoplasm] + Phosphatidylglycerol (dihexadec-9-enoyl, n-C16:1) [periplasm] + Phosphate [cytoplasm] + H+ [cytoplasm] | several | - | msbA | -
phosphatidylglycerol transport via ABC system (n-C18:1, periplasm) | ATP [cytoplasm] + H2O [cytoplasm] + Phosphatidylglycerol (dioctadec-11-enoyl, n-C18:1) [cytoplasm] -> Phosphatidylglycerol (dioctadec-11-enoyl, n-C18:1) [periplasm] + H+ [cytoplasm] + ADP [cytoplasm] + Phosphate [cytoplasm] | several | - | msbA | -
ACt2rpp_reverse | Acetate [cytoplasm] + H+ [cytoplasm] -> H+ [periplasm] + Acetate [periplasm] | several | - | - | -
CO2tpp_reverse | CO2 [cytoplasm] -> CO2 [periplasm] | several | - | none (spontaneous) | -
GLYCtpp_reverse | Glycerol [periplasm] -> Glycerol [cytoplasm] | several | - | glpF (can also be spontaneous) | -
H2Otpp_reverse | H2O [cytoplasm] -> H2O [periplasm] | several | - | aqpZ (can also be spontaneous) | -
MEOHtrpp_reverse | Methanol [cytoplasm] -> Methanol [periplasm] | several | - | none (spontaneous) | -
L-serine via sodium symport (periplasm) | Sodium [periplasm] + L-Serine [periplasm] -> Sodium [cytoplasm] + L-Serine [cytoplasm] | several | - | sstT | -
SERt2rpp_reverse | L-Serine [cytoplasm] + H+ [cytoplasm] -> L-Serine [periplasm] + H+ [periplasm] | several | - | sdaC or tdcC | -

Genes: ddpA, ddpB, ddpC, ddpD, ddpF, dppA, dppB, dppC, dppD, dppF, btuC, btuD, btuF, cycA, crr, malX, ptsH, ptsI, ptsG, manX, manY, manZ, msbA, sstT, glpF, aqpZ, sdaC, tdcC

Subsystem: Transport, Inner Membrane